Clostridium asparagiforme DSM 15981 (cgj-tang/MAMBO_MCMC_run): Cell Envelope Biosynthesis
Organism: [Clostridium] asparagiforme DSM 15981
53 reactions and 41 genes.
The model file names no subsystems; reactions are grouped by the subsystem or pathway that their identifiers have in BiGG, VMH, KEGG or MetaCyc, so a group may be only a fragment of its pathway.

reaction | equation | compartment | EC | gene rule | PMID
3OAR40: 3-oxoacyl-[acyl-carrier-protein] reductase (n-C4:0) | Acetoacetyl-ACP + H+ + NADPH ⇌ (3R)-3-Hydroxyacyl-[acyl-carrier protein] + NADP+ | cytosol | 1.1.1.100 | 0000000.0.peg.132 [g9] or 0000000.0.peg.1449 [g10] or 0000000.0.peg.1922 [g11] or 0000000.0.peg.2717 [g12] or 0000000.0.peg.2837 [g13] or 0000000.0.peg.3016 [g14] or 0000000.0.peg.3253 [g15] or 0000000.0.peg.498 [g16] or 0000000.0.peg.5106 [g17] or 0000000.0.peg.5422 [g18] or 0000000.0.peg.958 [g19] | -
3HAD40: 3-hydroxyacyl-[acyl-carrier-protein] dehydratase (n-C4:0) | (3R)-3-Hydroxyacyl-[acyl-carrier protein] → But-2-enoyl-[acyl-carrier protein] + H2O | cytosol | 4.2.1.59 | 0000000.0.peg.955 [g7] | -
EAR40x: enoyl-[acyl-carrier-protein] reductase (NADH) (n-C4:0) | But-2-enoyl-[acyl-carrier protein] + H+ + NADH → Butyryl-ACP (n-C4:0ACP) + NAD+ | cytosol | 1.3.1.9 | - | -
3OAS60: 3-oxoacyl-[acyl-carrier-protein] synthase (n-C6:0) | Butyryl-ACP (n-C4:0ACP) + H+ + Malonyl-[acyl-carrier protein] → 3-Oxohexanoyl-[acyl-carrier protein] + acyl carrier protein + CO2 | cytosol | 2.3.1.41 | 0000000.0.peg.957 [g20] and 0000000.0.peg.962 [g21] | -
3OAR60: 3-oxoacyl-[acyl-carrier-protein] reductase (n-C6:0) | 3-Oxohexanoyl-[acyl-carrier protein] + H+ + NADPH ⇌ (R)-3-Hydroxyhexanoyl-[acyl-carrier protein] + NADP+ | cytosol | 1.1.1.100 | 0000000.0.peg.132 [g9] or 0000000.0.peg.1449 [g10] or 0000000.0.peg.1922 [g11] or 0000000.0.peg.2717 [g12] or 0000000.0.peg.2837 [g13] or 0000000.0.peg.3016 [g14] or 0000000.0.peg.3253 [g15] or 0000000.0.peg.498 [g16] or 0000000.0.peg.5106 [g17] or 0000000.0.peg.5422 [g18] or 0000000.0.peg.958 [g19] | -
3HAD60: 3-hydroxyacyl-[acyl-carrier-protein] dehydratase (n-C6:0) | (R)-3-Hydroxyhexanoyl-[acyl-carrier protein] → H2O + trans-Hex-2-enoyl-[acyl-carrier protein] | cytosol | 4.2.1.59 | 0000000.0.peg.955 [g7] | -
EAR60x: enoyl-[acyl-carrier-protein] reductase (NADH) (n-C6:0) | H+ + NADH + trans-Hex-2-enoyl-[acyl-carrier protein] → Hexanoyl-ACP (n-C6:0ACP) + NAD+ | cytosol | 1.3.1.9 | - | -
3OAS80: 3-oxoacyl-[acyl-carrier-protein] synthase (n-C8:0) | H+ + Hexanoyl-ACP (n-C6:0ACP) + Malonyl-[acyl-carrier protein] → 3-Oxooctanoyl-[acyl-carrier protein] + acyl carrier protein + CO2 | cytosol | 2.3.1.41 | 0000000.0.peg.957 [g20] and 0000000.0.peg.962 [g21] | -
3OAR80: 3-oxoacyl-[acyl-carrier-protein] reductase (n-C8:0) | 3-Oxooctanoyl-[acyl-carrier protein] + H+ + NADPH ⇌ (R)-3-Hydroxyoctanoyl-[acyl-carrier protein] + NADP+ | cytosol | 1.1.1.100 | 0000000.0.peg.132 [g9] or 0000000.0.peg.1449 [g10] or 0000000.0.peg.1922 [g11] or 0000000.0.peg.2717 [g12] or 0000000.0.peg.2837 [g13] or 0000000.0.peg.3016 [g14] or 0000000.0.peg.3253 [g15] or 0000000.0.peg.498 [g16] or 0000000.0.peg.5106 [g17] or 0000000.0.peg.5422 [g18] or 0000000.0.peg.958 [g19] | -
3HAD80: 3-hydroxyacyl-[acyl-carrier-protein] dehydratase (n-C8:0) | (R)-3-Hydroxyoctanoyl-[acyl-carrier protein] → H2O + trans-Oct-2-enoyl-[acyl-carrier protein] | cytosol | 4.2.1.59 | 0000000.0.peg.955 [g7] | -
EAR80x: enoyl-[acyl-carrier-protein] reductase (NADH) (n-C8:0) | H+ + NADH + trans-Oct-2-enoyl-[acyl-carrier protein] → NAD+ + Octanoyl-ACP (n-C8:0ACP) | cytosol | 1.3.1.9 | - | -
3OAS100: 3-oxoacyl-[acyl-carrier-protein] synthase (n-C10:0) | H+ + Malonyl-[acyl-carrier protein] + Octanoyl-ACP (n-C8:0ACP) → 3-Oxodecanoyl-[acyl-carrier protein] + acyl carrier protein + CO2 | cytosol | 2.3.1.41 | 0000000.0.peg.957 [g20] and 0000000.0.peg.962 [g21] | -
3OAR100: 3-oxoacyl-[acyl-carrier-protein] reductase (n-C10:0) | 3-Oxodecanoyl-[acyl-carrier protein] + H+ + NADPH ⇌ (R)-3-Hydroxydecanoyl-[acyl-carrier protein] + NADP+ | cytosol | 1.1.1.100 | 0000000.0.peg.132 [g9] or 0000000.0.peg.1449 [g10] or 0000000.0.peg.1922 [g11] or 0000000.0.peg.2717 [g12] or 0000000.0.peg.2837 [g13] or 0000000.0.peg.3016 [g14] or 0000000.0.peg.3253 [g15] or 0000000.0.peg.498 [g16] or 0000000.0.peg.5106 [g17] or 0000000.0.peg.5422 [g18] or 0000000.0.peg.958 [g19] | -
3HAD100: 3-hydroxyacyl-[acyl-carrier-protein] dehydratase (n-C10:0) | (R)-3-Hydroxydecanoyl-[acyl-carrier protein] → H2O + trans-Dec-2-enoyl-[acyl-carrier protein] | cytosol | 4.2.1.59 | 0000000.0.peg.955 [g7] | -
EAR100x: enoyl-[acyl-carrier-protein] reductase (NADH) (n-C10:0) | H+ + NADH + trans-Dec-2-enoyl-[acyl-carrier protein] → Decanoyl-ACP (n-C10:0ACP) + NAD+ | cytosol | 1.3.1.9 | - | -
3OAS120: 3-oxoacyl-[acyl-carrier-protein] synthase (n-C12:0) | Decanoyl-ACP (n-C10:0ACP) + H+ + Malonyl-[acyl-carrier protein] → 3-Oxododecanoyl-[acyl-carrier protein] + acyl carrier protein + CO2 | cytosol | 2.3.1.41 | 0000000.0.peg.957 [g20] and 0000000.0.peg.962 [g21] | -
3OAR120: 3-oxoacyl-[acyl-carrier-protein] reductase (n-C12:0) | 3-Oxododecanoyl-[acyl-carrier protein] + H+ + NADPH ⇌ (R)-3-Hydroxydodecanoyl-[acyl-carrier protein] + NADP+ | cytosol | 1.1.1.100 | 0000000.0.peg.132 [g9] or 0000000.0.peg.1449 [g10] or 0000000.0.peg.1922 [g11] or 0000000.0.peg.2717 [g12] or 0000000.0.peg.2837 [g13] or 0000000.0.peg.3016 [g14] or 0000000.0.peg.3253 [g15] or 0000000.0.peg.498 [g16] or 0000000.0.peg.5106 [g17] or 0000000.0.peg.5422 [g18] or 0000000.0.peg.958 [g19] | -
3HAD120: 3-hydroxyacyl-[acyl-carrier-protein] dehydratase (n-C12:0) | (R)-3-Hydroxydodecanoyl-[acyl-carrier protein] → H2O + trans-Dodec-2-enoyl-[acyl-carrier protein] | cytosol | 4.2.1.59 | 0000000.0.peg.955 [g7] | -
EAR120x: enoyl-[acyl-carrier-protein] reductase (NADH) (n-C12:0) | H+ + NADH + trans-Dodec-2-enoyl-[acyl-carrier protein] → Dodecanoyl-ACP (n-C12:0ACP) + NAD+ | cytosol | 1.3.1.9 | - | -
3OAS140: 3-oxoacyl-[acyl-carrier-protein] synthase (n-C14:0) | Dodecanoyl-ACP (n-C12:0ACP) + H+ + Malonyl-[acyl-carrier protein] → 3-Oxotetradecanoyl-[acyl-carrier protein] + acyl carrier protein + CO2 | cytosol | 2.3.1.41 | 0000000.0.peg.957 [g20] and 0000000.0.peg.962 [g21] | -
3OAR140: 3-oxoacyl-[acyl-carrier-protein] reductase (n-C14:0) | 3-Oxotetradecanoyl-[acyl-carrier protein] + H+ + NADPH ⇌ (R)-3-Hydroxytetradecanoyl-[acyl-carrier protein] + NADP+ | cytosol | 1.1.1.100 | 0000000.0.peg.132 [g9] or 0000000.0.peg.1449 [g10] or 0000000.0.peg.1922 [g11] or 0000000.0.peg.2717 [g12] or 0000000.0.peg.2837 [g13] or 0000000.0.peg.3016 [g14] or 0000000.0.peg.3253 [g15] or 0000000.0.peg.498 [g16] or 0000000.0.peg.5106 [g17] or 0000000.0.peg.5422 [g18] or 0000000.0.peg.958 [g19] | -
3HAD140: 3-hydroxyacyl-[acyl-carrier-protein] dehydratase (n-C14:0) | (R)-3-Hydroxytetradecanoyl-[acyl-carrier protein] → H2O + trans-Tetradec-2-enoyl-[acyl-carrier protein] | cytosol | 4.2.1.59 | 0000000.0.peg.955 [g7] | -
EAR140x: enoyl-[acyl-carrier-protein] reductase (NADH) (n-C14:0) | H+ + NADH + trans-Tetradec-2-enoyl-[acyl-carrier protein] → Myristoyl-ACP (n-C14:0ACP) + NAD+ | cytosol | 1.3.1.9 | - | -
3OAS160: 3-oxoacyl-[acyl-carrier-protein] synthase (n-C16:0) | H+ + Malonyl-[acyl-carrier protein] + Myristoyl-ACP (n-C14:0ACP) → 3-Oxohexadecanoyl-[acyl-carrier protein] + acyl carrier protein + CO2 | cytosol | 2.3.1.41 | 0000000.0.peg.957 [g20] and 0000000.0.peg.962 [g21] | -
3OAR160: 3-oxoacyl-[acyl-carrier-protein] reductase (n-C16:0) | 3-Oxohexadecanoyl-[acyl-carrier protein] + H+ + NADPH ⇌ R-3-hydroxypalmitoyl-[acyl-carrier protein] + NADP+ | cytosol | 1.1.1.100 | 0000000.0.peg.132 [g9] or 0000000.0.peg.1449 [g10] or 0000000.0.peg.1922 [g11] or 0000000.0.peg.2717 [g12] or 0000000.0.peg.2837 [g13] or 0000000.0.peg.3016 [g14] or 0000000.0.peg.3253 [g15] or 0000000.0.peg.498 [g16] or 0000000.0.peg.5106 [g17] or 0000000.0.peg.5422 [g18] or 0000000.0.peg.958 [g19] | -
3HAD160: 3-hydroxyacyl-[acyl-carrier-protein] dehydratase (n-C16:0) | R-3-hydroxypalmitoyl-[acyl-carrier protein] → H2O + trans-Hexadec-2-enoyl-[acyl-carrier protein] | cytosol | 4.2.1.59 | 0000000.0.peg.955 [g7] | -
EAR160x: enoyl-[acyl-carrier-protein] reductase (NADH) (n-C16:0) | H+ + NADH + trans-Hexadec-2-enoyl-[acyl-carrier protein] → NAD+ + Palmitoyl-ACP (n-C16:0ACP) | cytosol | 1.3.1.9 | - | -
3OAS180: 3-oxoacyl-[acyl-carrier-protein] synthase (n-C18:0) | H+ + Malonyl-[acyl-carrier protein] + Palmitoyl-ACP (n-C16:0ACP) → 3-Oxooctadecanoyl-[acyl-carrier protein] + acyl carrier protein + CO2 | cytosol | 2.3.1.41 | 0000000.0.peg.957 [g20] and 0000000.0.peg.962 [g21] | -
3OAR180: 3-oxoacyl-[acyl-carrier-protein] reductase (n-C18:0) | 3-Oxooctadecanoyl-[acyl-carrier protein] + H+ + NADPH ⇌ (R)-3-Hydroxyoctadecanoyl-[acyl-carrier protein] + NADP+ | cytosol | 1.1.1.100 | 0000000.0.peg.132 [g9] or 0000000.0.peg.1449 [g10] or 0000000.0.peg.1922 [g11] or 0000000.0.peg.2717 [g12] or 0000000.0.peg.2837 [g13] or 0000000.0.peg.3016 [g14] or 0000000.0.peg.3253 [g15] or 0000000.0.peg.498 [g16] or 0000000.0.peg.5106 [g17] or 0000000.0.peg.5422 [g18] or 0000000.0.peg.958 [g19] | -
3HAD180: 3-hydroxyacyl-[acyl-carrier-protein] dehydratase (n-C18:0) | (R)-3-Hydroxyoctadecanoyl-[acyl-carrier protein] → H2O + trans-octadec-2-enoyl-[acyl-carrier protein] | cytosol | 4.2.1.59 | 0000000.0.peg.955 [g7] | -
EAR180x: enoyl-[acyl-carrier-protein] reductase (NADH) (n-C18:0) | H+ + NADH + trans-octadec-2-enoyl-[acyl-carrier protein] → NAD+ + Octadecanoyl-ACP (n-C18:0ACP) | cytosol | 1.3.1.9 | - | -
AACPS6: acyl-[acyl-carrier-protein] synthetase  (n-C18:0) | acyl carrier protein + ATP + octadecanoate (n-C18:0) → AMP + Octadecanoyl-ACP (n-C18:0ACP) + Diphosphate | cytosol | 6.2.1.20 | - | -
AACPS7: acyl-[acyl-carrier-protein] synthetase  (n-C12:0) | acyl carrier protein + ATP + laurate → AMP + Dodecanoyl-ACP (n-C12:0ACP) + Diphosphate | cytosol | 6.2.1.20 | - | -
ETHAAL: Ethanolamine ammonia-lyase | etha → acetaldehyde + Ammonium | cytosol | 4.3.1.7 | 0000000.0.peg.382 [g486] and 0000000.0.peg.383 [g487] | -
G1PACT: glucosamine-1-phosphate N-acetyltransferase | Acetyl-CoA + D-Glucosamine 1-phosphate → N-Acetyl-D-glucosamine 1-phosphate + CoA + H+ | cytosol | 2.3.1.157 | 518636.5.peg.2176 [g534] | -
UAGDP: UDP-N-acetylglucosamine diphosphorylase | N-Acetyl-D-glucosamine 1-phosphate + H+ + UTP → Diphosphate + UDP-N-acetyl-alpha-D-glucosamine(2-) | cytosol | 2.7.7.23 | 518636.5.peg.2176 [g534] | -
UAGPT3: UDP-N-acetylglucosamine-N-acetylmuramyl-(pentapeptide)pyrophosphoryl-undecaprenol N-acetylglucosamine transferase | UDP-N-acetyl-alpha-D-glucosamine(2-) + Undecaprenyl-diphospho-N-acetylmuramoyl-L-alanyl-D-glutamyl-meso-2,6-diaminopimeloyl-D-alanyl-D-alanine → H+ + Undecaprenyl-diphospho-N-acetylmuramoyl-(N-acetylglucosamine)-L-ala-D-glu-meso-2,6-diaminopimeloyl-D-ala-D-ala + UDP | cytosol | 2.4.1.227 | 0000000.0.peg.549 [g1113] | -
G1PTT: glucose-1-phosphate thymidylyltransferase | dTTP + D-Glucose 1-phosphate + H+ → dTDP-glucose(2-) + Diphosphate | cytosol | 2.7.7.24 | 0000000.0.peg.350 [g536] | -
TDPGDH: dTDPglucose 4,6-dehydratase | dTDP-glucose(2-) → dTDP-4-dehydro-6-deoxy-alpha-D-glucose(2-) + H2O | cytosol | 4.2.1.46 | 0000000.0.peg.351 [g1062] | -
TDPDRE: dTDP-4-dehydrorhamnose 3,5-epimerase | dTDP-4-dehydro-6-deoxy-alpha-D-glucose(2-) → dTDP-4-dehydro-6-deoxy-L-mannose(2-) | cytosol | 5.1.3.13 | 0000000.0.peg.435 [g1059] | -
GALUi: UTP-glucose-1-phosphate uridylyltransferase (irreversible) | D-Glucose 1-phosphate + H+ + UTP → Diphosphate + UDPglucose | cytosol | 2.7.7.9 | - | -
GF6PTA: glutamine-fructose-6-phosphate transaminase | D-Fructose 6-phosphate + L-glutamine → D-Glucosamine 6-phosphate + L-glutamate(1-) | cytosol | 2.6.1.16 | 518636.5.peg.4308 [g575] or 518636.5.peg.4637 [g576] or 518636.5.peg.4908 [g577] or 518636.5.peg.5214 [g578] or 518636.5.peg.697 [g579] | -
PGAMT: phosphoglucosamine mutase | D-Glucosamine 1-phosphate ⇌ D-Glucosamine 6-phosphate | cytosol | 5.4.2.10 | 518636.5.peg.353 [g925] or 518636.5.peg.869 [g926] | -
MAN1PT2: mannose-1-phosphate guanylyltransferase (GDP) | GDP + H+ + D-Mannose 1-phosphate → GDP-alpha-D-mannose(2-) + phosphate | cytosol | 2.7.7.22 | 0000000.0.peg.874 [g795] | -
MI1PP: myo-inositol 1-phosphatase | H2O + 1D-myo-inositol 1-phosphate(2-) → myo-inositol + phosphate | cytosol | 3.1.3.25 | 0000000.0.peg.5463 [g839] or 0000000.0.peg.728 [g840] | -
UAPGR: UDP-N-acetylenolpyruvoylglucosamine reductase | H+ + NADPH + UDP-N-acetyl-3-O-(1-carboxyvinyl)-D-glucosamine → NADP+ + UDP-N-acetylmuramate | cytosol | 1.1.1.158 | 0000000.0.peg.2343 [g1117] | -
UAMAS: UDP-N-acetylmuramoyl-L-alanine synthetase | L-alanine + ATP + UDP-N-acetylmuramate → ADP + H+ + phosphate + UDP-N-acetylmuramoyl-L-alanine | cytosol | 6.3.2.8 | 0000000.0.peg.1849 [g1116] | -
UAMAGS: UDP-N-acetylmuramoyl-L-alanyl-D-glutamate synthetase | ATP + D-Glutamate + UDP-N-acetylmuramoyl-L-alanine → ADP + H+ + phosphate + UDP-N-acetylmuramoyl-L-alanyl-D-glutamate | cytosol | 6.3.2.9 | 0000000.0.peg.2430 [g1114] or 0000000.0.peg.910 [g1115] | -
UAAGDS: UDP-N-acetylmuramoyl-L-alanyl-D-glutamyl-meso-2,6-diaminopimelate synthetase | meso-2,6-Diaminoheptanedioate + ATP + UDP-N-acetylmuramoyl-L-alanyl-D-glutamate → ADP + H+ + phosphate + UDP-N-acetylmuramoyl-L-alanyl-D-gamma-glutamyl-meso-2,6-diaminopimelate | cytosol | 6.3.2.13 | 0000000.0.peg.4434 [g1107] | -
UGMDDS: UDP-N-acetylmuramoyl-L-alanyl-D-glutamyl-meso-2,6-diaminopimeloyl-D-alanyl-D-alanine synthetase | D-Alanyl-D-alanine + ATP + UDP-N-acetylmuramoyl-L-alanyl-D-gamma-glutamyl-meso-2,6-diaminopimelate → ADP + H+ + phosphate + UDP-N-acetylmuramoyl-L-alanyl-D-glutamyl-meso-2,6-diaminopimeloyl-D-alanyl-D-alanine | cytosol | 6.3.2.15 | 0000000.0.peg.4435 [g1122] | -
PAPPT3: phospho-N-acetylmuramoyl-pentapeptide-transferase (meso-2,6-diaminopimelate) | Undecaprenyl phosphate + UDP-N-acetylmuramoyl-L-alanyl-D-glutamyl-meso-2,6-diaminopimeloyl-D-alanyl-D-alanine → Undecaprenyl-diphospho-N-acetylmuramoyl-L-alanyl-D-glutamyl-meso-2,6-diaminopimeloyl-D-alanyl-D-alanine + UMP | cytosol | 2.7.8.13 | 0000000.0.peg.2431 [g907] | -
UDCPDP: undecaprenyl-diphosphatase | H2O + Undecaprenyl diphosphate → H+ + phosphate + Undecaprenyl phosphate | cytosol | 3.6.1.27 | 0000000.0.peg.3112 [g1118] and 0000000.0.peg.3113 [g1119] | -
UDPGALM: UDPgalactopyranose mutase | UDP-D-galactose(2-) → UDP-D-galacto-1,4-furanose | cytosol | 5.4.99.9 | 0000000.0.peg.413 [g1120] | -